One subsystem of AGORA2 Escherichia coli EC4196, a genome-scale metabolic model of Escherichia coli EC4196, version 2.01: 4 reactions and 8 genes.

1. geranyl-diphosphate diphosphate-lyase [(3R)-linalool-forming]
   Geranyl diphosphate + H2O <-> (3R)-Linalool + Diphosphate  (cytosol)
   Genes: WP_000424181.1 or ECEC4196_RS20780

2. geranial:NAD+ oxidoreductase
   H2O + NAD+ + trans-Citral <-> Geranic acid + 2 H+ + NADH  (cytosol)
   Genes: WP_000799956.1 or ECEC4196_RS05560

3. 3-hydroxy-5-methylhex-4-enoyl-CoA:NAD+ oxidoreductase
   3-Hydroxy-5-methylhex-4-enoyl-CoA + NAD+ <-> 5-Methyl-3-oxo-4-hexenoyl-CoA + H+ + NADH  (cytosol)
   Genes: ECEC4196_RS03180 or ECEC4196_RS10980

4. 3-hydroxy-3-(4-methylpent-3-en-1-yl)glutaryl-CoA acetate-lyase
   3-Hydroxy-3-(4-methylpent-3-en-1-yl)glutaryl-CoA <-> 7-Methyl-3-oxo-6-octenoyl-CoA + Acetate  (cytosol)
   Genes: WP_000224714.1 or ECEC4196_RS06460

Genes: WP_000424181.1, ECEC4196_RS20780, WP_000799956.1, ECEC4196_RS05560, ECEC4196_RS03180, ECEC4196_RS10980, WP_000224714.1, ECEC4196_RS06460

Subsystem: Geraniol degradation